# Nucleotide metabolism - Thermosediminibacter oceani
KEGG pathway toc01232
Organism: Thermosediminibacter oceani (Prokaryotes > Bacteria > Clostridia > Thermosediminibacter)
Projected from a reference pathway through KEGG orthologs, so not all of it need apply to this organism.
Class: Pathway map

[Guanine ribonucleotide biosynthesis, IMP => GDP,GTP (module M00050, complete in this genome)]
(1) IMP => Xanthosine 5'-phosphate. IMP + NAD+ + H2O <=> Xanthosine 5'-phosphate + NADH + H+ (R01130, EC 1.1.1.205). Catalysed by IMP dehydrogenase: Toce_2129.
(2) Xanthosine 5'-phosphate => GMP. ATP + Xanthosine 5'-phosphate + Ammonia <=> AMP + Diphosphate + GMP (R01230, EC 6.3.5.2). Catalysed by GMP synthase (glutamine-hydrolysing): Toce_0353. Alternatively: ATP + Xanthosine 5'-phosphate + L-Glutamine + H2O <=> AMP + Diphosphate + GMP + L-Glutamate (R01231, EC 6.3.5.2). Catalysed by GMP synthase (glutamine-hydrolysing): Toce_0353.
(3) GMP <=> GDP. ATP + GMP <=> ADP + GDP (R00332, EC 2.7.4.8). Catalysed by guanylate kinase: Toce_1022.
(4) GDP <=> GTP. ATP + GDP <=> ADP + GTP (R00330, EC 2.7.4.6). Catalysed by nucleoside-diphosphate kinase: Toce_1649.

[Pyrimidine ribonucleotide biosynthesis, UMP => UDP/UTP,CDP/CTP (module M00052, complete in this genome)]
(1) UMP <=> UDP. ATP + UMP <=> ADP + UDP (R00158, EC 2.7.4.22). Catalysed by uridylate kinase: Toce_1255.
(2) UDP <=> UTP. ATP + UDP <=> ADP + UTP (R00156, EC 2.7.4.6). Catalysed by nucleoside-diphosphate kinase: Toce_1649.
(3) UTP => CTP. ATP + UTP + Ammonia <=> ADP + Orthophosphate + CTP (R00571, EC 6.3.4.2). Catalysed by CTP synthase: Toce_2181. Alternatively: ATP + UTP + L-Glutamine + H2O <=> ADP + Orthophosphate + CTP + L-Glutamate (R00573, EC 6.3.4.2). Catalysed by CTP synthase: Toce_2181.
(4) CTP <=> CDP. ATP + CDP <=> ADP + CTP (R00570, EC 2.7.4.6). Catalysed by nucleoside-diphosphate kinase: Toce_1649.

[Adenine ribonucleotide biosynthesis, IMP => ADP,ATP (module M00049, complete in this genome)]
(1) IMP => N6-(1,2-Dicarboxyethyl)-AMP. GTP + IMP + L-Aspartate <=> GDP + Orthophosphate + N6-(1,2-Dicarboxyethyl)-AMP (R01135, EC 6.3.4.4). Catalysed by adenylosuccinate synthase: Toce_2248.
(2) N6-(1,2-Dicarboxyethyl)-AMP => AMP. N6-(1,2-Dicarboxyethyl)-AMP <=> Fumarate + AMP (R01083, EC 4.3.2.2). Catalysed by adenylosuccinate lyase: Toce_1174.
(3) AMP <=> ADP. ATP + AMP <=> 2 ADP (R00127, EC 2.7.4.3). Catalysed by adenylate kinase: Toce_0139.
(4) ADP <=> ATP. ATP + NDP <=> ADP + Nucleoside triphosphate (R00331, EC 2.7.4.6). Catalysed by nucleoside-diphosphate kinase: Toce_1649.

[Deoxyribonucleotide biosynthesis, ADP/GDP/CDP/UDP => dATP/dGTP/dCTP/dUTP (module M00053, partly present)]
(1) ADP => dADP. dADP + Thioredoxin disulfide + H2O <=> Thioredoxin + ADP (R02017, EC 1.17.4.1). Catalysed by ribonucleoside-diphosphate reductase alpha chain: Toce_2133.
(2) dADP <=> dATP. ATP + dADP <=> ADP + dATP (R01137, EC 2.7.4.6). Catalysed by nucleoside-diphosphate kinase: Toce_1649.
(3) New starting compound: GDP => dGDP. dGDP + Thioredoxin disulfide + H2O <=> GDP + Thioredoxin (R02019, EC 1.17.4.1). Catalysed by ribonucleoside-diphosphate reductase alpha chain: Toce_2133.
(4) dGDP <=> dGTP. ATP + dGDP <=> ADP + dGTP (R01857, EC 2.7.4.6). Catalysed by nucleoside-diphosphate kinase: Toce_1649.
(5) New starting compound: CDP => dCDP. dCDP + Thioredoxin disulfide + H2O <=> Thioredoxin + CDP (R02024, EC 1.17.4.1). Catalysed by ribonucleoside-diphosphate reductase alpha chain: Toce_2133.
(6) dCDP <=> dCTP. ATP + dCDP <=> ADP + dCTP (R02326, EC 2.7.4.6). Catalysed by nucleoside-diphosphate kinase: Toce_1649.
(7) New starting compound: UDP <=> dUDP. dUDP + Thioredoxin disulfide + H2O <=> Thioredoxin + UDP (R02018, EC 1.17.4.1). Catalysed by ribonucleoside-diphosphate reductase alpha chain: Toce_2133.
(8) dUDP <=> dUTP. ATP + dUDP <=> ADP + dUTP (R02331, EC 2.7.4.6). Catalysed by nucleoside-diphosphate kinase: Toce_1649.

[Pyrimidine deoxyribonucleotide biosynthesis, UDP => dTTP (module M00938, partly present)]
(1) UDP <=> dUDP. Reaction R02018 (Toce_2133), as in step 7 of module M00053.
(2) dUDP <=> dUTP. Reaction R02331 (Toce_1649), as in step 8 of module M00053.
(3) dUTP => dUMP. dUTP + H2O <=> dUMP + Diphosphate (R02100, EC 3.6.1.23). Catalysed by dUTP diphosphatase: Toce_1229.
(4) dUMP => dTMP. 5,10-Methylenetetrahydrofolate + dUMP + NADPH + H+ <=> Tetrahydrofolate + dTMP + NADP+ (R06613, EC 2.1.1.148). Catalysed by thymidylate synthase (FAD): Toce_2112.
(5) dTMP => dTDP. ATP + dTMP <=> ADP + dTDP (R02094, EC 2.7.4.9). Catalysed by dTMP kinase: Toce_0011.
(6) dTDP <=> dTTP. ATP + dTDP <=> ADP + dTTP (R02093, EC 2.7.4.6). Catalysed by nucleoside-diphosphate kinase: Toce_1649.

[Adenine ribonucleotide degradation, AMP => Urate (module M00958, partly present)]
(1) AMP => IMP. Reaction R00181. No gene is listed for this step.
(2) IMP => Inosine. IMP + H2O <=> Inosine + Orthophosphate (R01126, EC 3.1.3.5). Catalysed by 5'/3'-nucleotidase: 5'-nucleotidase (Toce_1169); 2',3'-cyclic-nucleotide 2'-phosphodiesterase / 3'-nucleotidase / 5'-nucleotidase: Toce_1667.
(3) From the substrate of step 1: AMP => Adenosine. AMP + H2O <=> Adenosine + Orthophosphate (R00183, EC 3.1.3.5). Catalysed by 5'/3'-nucleotidase: 5'-nucleotidase; 2',3'-cyclic-nucleotide 2'-phosphodiesterase / 3'-nucleotidase / 5'-nucleotidase: Toce_1667.
(4) Adenosine => Inosine. Adenosine + H2O <=> Inosine + Ammonia (R01560, EC 3.5.4.4). Catalysed by purine-nucleoside/S-methyl-5'-thioadenosine phosphorylase / adenosine deaminase: Toce_0966.
(5) Inosine <=> Hypoxanthine. Inosine + Orthophosphate <=> Hypoxanthine + alpha-D-Ribose 1-phosphate (R01863, EC 2.4.2.1). Catalysed by purine-nucleoside phosphorylase: Toce_0595; purine-nucleoside/S-methyl-5'-thioadenosine phosphorylase / adenosine deaminase: Toce_0966.
(6) Hypoxanthine => Xanthine. Reaction R01768 or R01769. No gene is listed for this step.
(7) Xanthine => Urate. Reaction R02103 or R02107. No gene is listed for this step.

[Guanine ribonucleotide degradation, GMP => Urate (module M00959, partly present)]
(1) GMP => Guanosine. GMP + H2O <=> Guanosine + Orthophosphate (R01227, EC 3.1.3.5). Catalysed by 5'/3'-nucleotidase: 5'-nucleotidase; 2',3'-cyclic-nucleotide 2'-phosphodiesterase / 3'-nucleotidase / 5'-nucleotidase: Toce_1667.
(2) Guanosine <=> Guanine. Guanosine + Orthophosphate <=> Guanine + alpha-D-Ribose 1-phosphate (R02147, EC 2.4.2.1). Catalysed by purine-nucleoside phosphorylase: Toce_0595; purine-nucleoside/S-methyl-5'-thioadenosine phosphorylase / adenosine deaminase: Toce_0966.
(3) Guanine => Xanthine. Reaction R01676. No gene is listed for this step.
(4) Xanthine => Urate. Reaction R02103 or R02107. No gene is listed for this step.

[Further reactions]
Adenine <=> AMP. AMP + Diphosphate <=> Adenine + 5-Phospho-alpha-D-ribose 1-diphosphate (R00190, EC 2.4.2.7). Catalysed by adenine phosphoribosyltransferase: Toce_1365.
Hypoxanthine => IMP. IMP + Diphosphate <=> Hypoxanthine + 5-Phospho-alpha-D-ribose 1-diphosphate (R01132, EC 2.4.2.8). Catalysed by hypoxanthine phosphoribosyltransferase: Toce_2097.
dGTP => Deoxyguanosine. dGTP + H2O <=> Deoxyguanosine + Triphosphate (R01856, EC 3.1.5.1). Catalysed by dGTPase: Toce_0512, Toce_0930.
dGMP => Deoxyguanosine. dGMP + H2O <=> Deoxyguanosine + Orthophosphate (R01968, EC 3.1.3.5). Catalysed by 5'/3'-nucleotidase: 5'-nucleotidase; 2',3'-cyclic-nucleotide 2'-phosphodiesterase / 3'-nucleotidase / 5'-nucleotidase: Toce_1667.
Deoxyguanosine <=> Guanine. Deoxyguanosine + Orthophosphate <=> Guanine + 2-Deoxy-D-ribose 1-phosphate (R01969, EC 2.4.2.1). Catalysed by purine-nucleoside phosphorylase: Toce_0595.
Guanine => GMP. GMP + Diphosphate <=> Guanine + 5-Phospho-alpha-D-ribose 1-diphosphate (R01229, EC 2.4.2.8). Catalysed by hypoxanthine phosphoribosyltransferase: Toce_2097.
dGMP <=> dGDP. ATP + dGMP <=> ADP + dGDP (R02090, EC 2.7.4.8). Catalysed by guanylate kinase: Toce_1022.
Uracil => UMP. UMP + Diphosphate <=> Uracil + 5-Phospho-alpha-D-ribose 1-diphosphate (R00966, EC 2.4.2.9). Catalysed by uracil phosphoribosyltransferase: Toce_2064; pyrimidine operon attenuation protein / uracil phosphoribosyltransferase: Toce_1016.
UMP => Uridine. UMP + H2O <=> Uridine + Orthophosphate (R00963, EC 3.1.3.5). Catalysed by 5'/3'-nucleotidase: 5'-nucleotidase; 2',3'-cyclic-nucleotide 2'-phosphodiesterase / 3'-nucleotidase / 5'-nucleotidase: Toce_1667.
Uridine => UMP. ATP + Uridine <=> ADP + UMP (R00964, EC 2.7.1.48). Catalysed by uridine kinase: Toce_1604.
Uridine => UMP. GTP + Uridine <=> GDP + UMP (R00968, EC 2.7.1.48). Catalysed by uridine kinase: Toce_1604.
Uridine <=> Uracil. Uridine + Orthophosphate <=> Uracil + alpha-D-Ribose 1-phosphate (R01876, EC 2.4.2.2). Catalysed by pyrimidine-nucleoside phosphorylase: Toce_0593.
CMP => Cytidine. CMP + H2O <=> Cytidine + Orthophosphate (R00511, EC 3.1.3.5). Catalysed by 5'/3'-nucleotidase: 5'-nucleotidase; 2',3'-cyclic-nucleotide 2'-phosphodiesterase / 3'-nucleotidase / 5'-nucleotidase: Toce_1667.
Cytidine => CMP. ATP + Cytidine <=> ADP + CMP (R00513, EC 2.7.1.48). Catalysed by uridine kinase: Toce_1604.
CMP <=> CDP. ATP + CMP <=> ADP + CDP (R00512, EC 2.7.4.25). Catalysed by CMP/dCMP kinase: Toce_1154.
Cytidine => CMP. GTP + Cytidine <=> GDP + CMP (R00517, EC 2.7.1.48). Catalysed by uridine kinase: Toce_1604.
Cytidine => Uridine. Cytidine + H2O <=> Uridine + Ammonia (R01878, EC 3.5.4.5). Catalysed by cytidine deaminase: Toce_0592.
Cytidine <=> Cytosine. Cytidine + Orthophosphate <=> Cytosine + alpha-D-Ribose 1-phosphate (R02296, EC 2.4.2.2). Catalysed by pyrimidine-nucleoside phosphorylase: Toce_0593.
dCMP => dUMP. dCMP + H2O <=> dUMP + Ammonia (R01663, EC 3.5.4.12). Catalysed by dCMP deaminase: Toce_2063.
dUMP => dUDP. ATP + dUMP <=> ADP + dUDP (R02098, EC 2.7.4.9). Catalysed by dTMP kinase: Toce_0011.
dUMP => Deoxyuridine. dUMP + H2O <=> Deoxyuridine + Orthophosphate (R02102, EC 3.1.3.5). Catalysed by 5'/3'-nucleotidase: 5'-nucleotidase; 2',3'-cyclic-nucleotide 2'-phosphodiesterase / 3'-nucleotidase / 5'-nucleotidase: Toce_1667.
dCMP => Deoxycytidine. dCMP + H2O <=> Deoxycytidine + Orthophosphate (R01664, EC 3.1.3.5). Catalysed by 5'/3'-nucleotidase: 5'-nucleotidase; 2',3'-cyclic-nucleotide 2'-phosphodiesterase / 3'-nucleotidase / 5'-nucleotidase: Toce_1667.
dCMP <=> dCDP. ATP + dCMP <=> ADP + dCDP (R01665, EC 2.7.4.25). Catalysed by CMP/dCMP kinase: Toce_1154.
Deoxycytidine => Deoxyuridine. Deoxycytidine + H2O <=> Deoxyuridine + Ammonia (R02485, EC 3.5.4.5). Catalysed by cytidine deaminase: Toce_0592.
dTMP => Thymidine. dTMP + H2O <=> Thymidine + Orthophosphate (R01569, EC 3.1.3.5). Catalysed by 5'/3'-nucleotidase: 5'-nucleotidase; 2',3'-cyclic-nucleotide 2'-phosphodiesterase / 3'-nucleotidase / 5'-nucleotidase: Toce_1667.
Thymidine <=> Thymine. Thymidine + Orthophosphate <=> Thymine + 2-Deoxy-D-ribose 1-phosphate (R01570, EC 2.4.2.2). Catalysed by pyrimidine-nucleoside phosphorylase: Toce_0593.
dTTP => dTMP. dTTP + H2O <=> dTMP + Diphosphate (R11323, EC 3.6.1.9, 3.6.1.-). Catalysed by nucleoside triphosphate diphosphatase: Toce_0103; nucleoside triphosphate pyrophosphatase: Toce_0738.
Adenosine <=> Adenine. Adenosine + Orthophosphate <=> Adenine + alpha-D-Ribose 1-phosphate (R01561, EC 2.4.2.1). Catalysed by purine-nucleoside phosphorylase: Toce_0595; purine-nucleoside/S-methyl-5'-thioadenosine phosphorylase / adenosine deaminase: Toce_0966.
Xanthine => Xanthosine 5'-phosphate. Xanthosine 5'-phosphate + Diphosphate <=> Xanthine + 5-Phospho-alpha-D-ribose 1-diphosphate (R02142, EC 2.4.2.8). Catalysed by hypoxanthine phosphoribosyltransferase: Toce_2097.
Xanthosine 5'-phosphate => Xanthosine. Xanthosine 5'-phosphate + H2O <=> Xanthosine + Orthophosphate (R02719, EC 3.1.3.5). Catalysed by 5'/3'-nucleotidase: 5'-nucleotidase; 2',3'-cyclic-nucleotide 2'-phosphodiesterase / 3'-nucleotidase / 5'-nucleotidase: Toce_1667.
Xanthosine <=> Xanthine. Xanthosine + Orthophosphate <=> Xanthine + alpha-D-Ribose 1-phosphate (R02297, EC 2.4.2.1). Catalysed by purine-nucleoside phosphorylase: Toce_0595.
ATP => AMP. ATP + H2O <=> AMP + Diphosphate (R00087, EC 3.6.1.9). Catalysed by nucleoside triphosphate diphosphatase: Toce_0103.
ATP => dATP. ATP + Formate <=> dATP + CO2 + H2O (R11634, EC 1.1.98.6). Catalysed by ribonucleoside-triphosphate reductase (formate): Toce_1992.
GTP => GMP. GTP + H2O <=> GMP + Diphosphate (R00426, EC 3.6.1.9). Catalysed by nucleoside triphosphate diphosphatase: Toce_0103.
GTP => dGTP. GTP + Formate <=> dGTP + CO2 + H2O (R11633, EC 1.1.98.6). Catalysed by ribonucleoside-triphosphate reductase (formate): Toce_1992.
UTP => UMP. UTP + H2O <=> UMP + Diphosphate (R00662, EC 3.6.1.9, 3.6.1.-). Catalysed by nucleoside triphosphate diphosphatase: Toce_0103; nucleoside triphosphate pyrophosphatase: Toce_0738.
UTP => dUTP. UTP + Formate <=> dUTP + CO2 + H2O (R11635, EC 1.1.98.6). Catalysed by ribonucleoside-triphosphate reductase (formate): Toce_1992.
CTP => CMP. CTP + H2O <=> CMP + Diphosphate (R00515, EC 3.6.1.9, 3.6.1.-). Catalysed by nucleoside triphosphate diphosphatase: Toce_0103; nucleoside triphosphate pyrophosphatase: Toce_0738.
CTP => dCTP. CTP + Formate <=> dCTP + CO2 + H2O (R11636, EC 1.1.98.6). Catalysed by ribonucleoside-triphosphate reductase (formate): Toce_1992.
XTP => Xanthosine 5'-phosphate. XTP + H2O <=> Xanthosine 5'-phosphate + Diphosphate (R02720, EC 3.6.1.66). Catalysed by XTP/dITP diphosphohydrolase: Toce_1782.
dIDP <=> dITP. ATP + dIDP <=> ADP + dITP (R03530, EC 2.7.4.6). Catalysed by nucleoside-diphosphate kinase: Toce_1649.
dITP => 2'-Deoxyinosine 5'-phosphate. dITP + H2O <=> 2'-Deoxyinosine 5'-phosphate + Diphosphate (R03531, EC 3.6.1.66). Catalysed by XTP/dITP diphosphohydrolase: Toce_1782.
2'-Deoxyinosine 5'-phosphate => Deoxyinosine. 2'-Deoxyinosine 5'-phosphate + H2O <=> Deoxyinosine + Orthophosphate (R12958, EC 3.1.3.5). Catalysed by 5'/3'-nucleotidase: 5'-nucleotidase; 2',3'-cyclic-nucleotide 2'-phosphodiesterase / 3'-nucleotidase / 5'-nucleotidase: Toce_1667.
Deoxyinosine <=> Hypoxanthine. Deoxyinosine + Orthophosphate <=> Hypoxanthine + 2-Deoxy-D-ribose 1-phosphate (R02748, EC 2.4.2.1). Catalysed by purine-nucleoside phosphorylase: Toce_0595.
IDP <=> ITP. ATP + IDP <=> ADP + ITP (R00722, EC 2.7.4.6). Catalysed by nucleoside-diphosphate kinase: Toce_1649.
dAMP <=> dADP. ATP + dAMP <=> ADP + dADP (R01547, EC 2.7.4.3). Catalysed by adenylate kinase: Toce_0139.
dAMP => Deoxyadenosine. dAMP + H2O <=> Deoxyadenosine + Orthophosphate (R02088, EC 3.1.3.5). Catalysed by 5'/3'-nucleotidase: 5'-nucleotidase; 2',3'-cyclic-nucleotide 2'-phosphodiesterase / 3'-nucleotidase / 5'-nucleotidase: Toce_1667.
Deoxyadenosine <=> Adenine. Deoxyadenosine + Orthophosphate <=> Adenine + 2-Deoxy-D-ribose 1-phosphate (R02557, EC 2.4.2.1). Catalysed by purine-nucleoside phosphorylase: Toce_0595.

[Modules complete in this genome]
Adenine ribonucleotide biosynthesis, IMP => ADP,ATP (M00049)
Guanine ribonucleotide biosynthesis, IMP => GDP,GTP (M00050)
Pyrimidine ribonucleotide biosynthesis, UMP => UDP/UTP,CDP/CTP (M00052)
